Cysteine and methionine metabolism in Prevotella melaninogenica ATCC 25845
Subsystem of Prevotella_melaninogenica_ATCC_25845_SEED_model (Waschina/gapseqEval), a genome-scale metabolic model of Prevotella melaninogenica ATCC 25845. It holds 12 reactions and 10 genes.
The model file names no subsystems; reactions are grouped by the subsystem or pathway that their identifiers have in BiGG, VMH, KEGG or MetaCyc, so a group may be only a fragment of its pathway.

1. acetyl CoA L serine O acetyltransferase (rxn00423_c0), EC 2.3.1.30
   Acetyl-CoA + L-Serine -> CoA + O-Acetyl-L-serine  (cytosol_0)
   Genes: fig|553174.6.peg.1735

2. O3 acetyl L serine hydrogen sulfide 2 amino 2 carboxyethyltransferase (rxn00649_c0), EC 2.5.1.47, 2.5.1.65
   H2S + O-Acetyl-L-serine -> Acetate + L-Cysteine  (cytosol_0)
   Genes: fig|553174.6.peg.1102

3. L Cysteine hydrogen sulfide lyase deaminating pyruvate forming (rxn00566_c0), EC 4.1.99.1, 4.4.1.1, 4.4.1.28
   H2O + L-Cysteine -> NH3 + Pyruvate + H+ + H2S  (cytosol_0)
   Genes: fig|553174.6.peg.980

4. O4 succinyl L homoserine hydrogen sulfide S 3 amino 3 carboxypropyltransferase (rxn05957_c0), EC 2.5.1.-, 2.5.1.48
   H2S + O-Succinyl-L-homoserine -> Succinate + Homocysteine  (cytosol_0)
   Genes: fig|553174.6.peg.1334 or fig|553174.6.peg.981

5. 5-Methyltetrahydrofolate:L-homocysteine S-methyltransferase (rxn00693_c0), EC 2.1.1.13
   Homocysteine + 5-Methyltetrahydrofolate <-> L-Methionine + Tetrahydrofolate  (cytosol_0)
   Genes: fig|553174.6.peg.988 or fig|553174.6.peg.1765

6. ATP L methionine S adenosyltransferase (rxn00126_c0), EC 2.5.1.6
   H2O + ATP + L-Methionine -> Phosphate + PPi + S-Adenosyl-L-methionine + H+  (cytosol_0)
   Genes: fig|553174.6.peg.1315

7. O acetyl L homoserine hydrogen sulfide S 3 amino 3 carboxypropyltransferase (rxn00952_c0), EC 2.5.1.49, 4.2.99.10
   H2S + O-Acetyl-L-homoserine -> Acetate + Homocysteine  (cytosol_0)
   Genes: fig|553174.6.peg.981 or fig|553174.6.peg.1334

8. Methylthioadenosine methylthioribohydrolase (rxn01021_c0), EC 3.2.2.16, 3.2.2.9
   H2O + 5-Methylthioadenosine <-> Adenine + 5-Methylthio-D-ribose  (cytosol_0)
   Genes: fig|553174.6.peg.2319 and fig|553174.6.peg.2319

9. S-Adenosyl-L-homocysteine homocysteinylribohydrolase (rxn00143_c0), EC 3.2.2.9
   H2O + S-Adenosyl-homocysteine <-> Adenine + S-Ribosylhomocysteine  (cytosol_0)
   Genes: fig|553174.6.peg.2319 and fig|553174.6.peg.2319

10. O acetyl L homoserine acetate lyase L homocysteine forming (rxn06078_c0)
   H2S2O3 + O-Acetyl-L-homoserine + trdrd -> Acetate + H+ + Sulfite + Homocysteine + trdox  (cytosol_0)
   Genes: fig|553174.6.peg.981 or fig|553174.6.peg.1334

11. Succinyl-CoA:L-homoserine O-succinyltransferase (rxn01304_c0), EC 2.3.1.46
   Succinyl-CoA + L-Homoserine -> CoA + O-Succinyl-L-homoserine  (cytosol_0)
   Genes: fig|553174.6.peg.1573

12. S-Adenosyl-L-homocysteine hydrolase (rxn00141_c0), EC 3.3.1.1
   S-Adenosyl-homocysteine + H2O -> Adenosine + Homocysteine  (cytosol_0)
   Genes: unknown gene

Genes: fig|553174.6.peg.1735, fig|553174.6.peg.2319, fig|553174.6.peg.1102, fig|553174.6.peg.1334, fig|553174.6.peg.981, fig|553174.6.peg.980, fig|553174.6.peg.1315, fig|553174.6.peg.988, fig|553174.6.peg.1765, fig|553174.6.peg.1573